One subsystem of AGORA2 Escherichia coli 93 0624, a genome-scale metabolic model of Escherichia coli 93 0624, version 2.01: 16 reactions and 18 genes.

- ATP + 5-Phospho-alpha-D-ribose 1-diphosphate → Diphosphate + 1-(5-Phosphoribosyl)-ATP in the cytosol. ATP phosphoribosyltransferase (EC 2.4.2.17), encoded by 869680.4.2161_1.peg.
- H2O + 1-(5-Phosphoribosyl)-ATP → H+ + Diphosphate + 1-(5-Phosphoribosyl)-AMP in the cytosol. phosphoribosyl-ATP pyrophosphatase (EC 3.6.1.31), encoded by 869680.4.2154_5_4.peg.
- H2O + 1-(5-Phosphoribosyl)-AMP → 1-(5-Phosphoribosyl)-5-[(5-phosphoribosylamino)methylideneamino]imidazole-4-carboxamide in the cytosol. phosphoribosyl-AMP cyclohydrolase (EC 3.5.4.19), encoded by 869680.4.2154_5_4.peg.
- 1-(5-Phosphoribosyl)-5-[(5-phosphoribosylamino)methylideneamino]imidazole-4-carboxamide ⇌ 5-[(5-phospho-1-deoxyribulos-1-ylamino)methylideneamino]-1-(5-phosphoribosyl)imidazole-4-carboxamide in the cytosol. 1-(5-phosphoribosyl)-5-[(5-phosphoribosylamino)methylideneamino)imidazole-4-carboxamide isomerase (EC 5.3.1.16), encoded by 869680.4.2156_6.peg.
- L-glutamine + 5-[(5-phospho-1-deoxyribulos-1-ylamino)methylideneamino]-1-(5-phosphoribosyl)imidazole-4-carboxamide → 5-Amino-1-(5-Phospho-D-ribosyl)imidazole-4-carboxamide + D-erythro-1-(Imidazol-4-yl)glycerol 3-phosphate + L-glutamate + H+ in the cytosol. Imidazole-glycerol-3-phosphate synthase (EC 2.4.2.-), encoded by 869680.4.2157_7.peg.
- D-erythro-1-(Imidazol-4-yl)glycerol 3-phosphate → H2O + 3-(Imidazol-4-yl)-2-oxopropyl phosphate in the cytosol. imidazoleglycerol-phosphate dehydratase (EC 4.2.1.19), encoded by 869680.4.2158_11_8.peg.
- 2-Oxoglutarate + L-Histidinol phosphate ⇌ L-glutamate + 3-(Imidazol-4-yl)-2-oxopropyl phosphate in the cytosol. Histidinol-phosphate aminotransferase (EC 2.6.1.9), encoded by 869680.4.2159_9.peg.
- N-Formimidoyl-L-glutamate + H2O + H+ → Formamide + L-glutamate in the cytosol. formimidoylglutamase (EC 3.5.3.8), encoded by EC930624_RS01765.
- H2O + L-Histidinol phosphate → L-Histidinol + phosphate in the cytosol. histidinol-phosphatase (EC 3.1.3.15), encoded by 869680.4.2158_11_8.peg.
- H2O + L-Histidinol + 2 NAD+ → 3 H+ + L-histidine + 2 NADH in the cytosol. histidinol dehydrogenase (EC 1.1.1.23), encoded by 869680.4.2160_15.peg.
- H+ + L-histidine → CO2 + Histamine in the cytosol. Histidine Decarboxylase (EC 4.1.1.22, 4.1.1.28), encoded by EC930624_RS01505 or WP_001005579.1.
- L-Histidinol + NAD+ ⇌ H+ + L-Histidinal + NADH in the cytosol. L-histidinol:NAD+ oxidoreductase, encoded by (EC930624_RS14585 or WP_001298841.1) or (WP_001298841.1 or EC930624_RS14585).
- H2O + L-Histidinal + NAD+ → 2 H+ + L-histidine + NADH in the cytosol. L-histidinal:NAD+ oxidoreductase, encoded by (EC930624_RS14585 or WP_001298841.1) or (EC930624_RS14585 or WP_001298841.1).
- H2O + imidazole-4-acetaldehyde + NAD+ → 2 H+ + imidazol-4-ylacetate + NADH in the cytosol. Imidazole Acetaldeyde Dehydrogenase (EC 1.2.1.3), encoded by WP_001075711.1 or WP_000183978.1 or WP_000153502.1 or WP_000115948.1.
- H2O + Indole-3-acetamide → indole-3-acetate + Ammonium in the cytosol. iad[c] amidohydrolase (EC 3.5.1.4), encoded by EC930624_RS02775.
- H2O + N-Formyl-L-aspartate ⇌ L-aspartate + Formate in the cytosol. N-Formyl-L-aspartate amidohydrolase, encoded by EC930624_RS00770.

Subsystem: Histidine metabolism